Oscillatoria-nigro-viridis (paromita98/RECONSTRUCTION-OF-GENOME-SCALE-METABOLIC-MODEL): L-isoleucine biosynthesis V
Organism: an organism or community that the file does not name
6 reactions and 2 genes.

1. Acetate:CoA ligase (AMP-forming) (rxn00175_c0), EC 6.2.1.1
   ATP + CoA + Acetate => PPi + H+ + AMP + Acetyl-CoA  (cytosol)
   Genes: NC_019729_1_1915215_1913272
   KEGG R00235; MetaNetX MNXR95413

2. ATP:acetate adenylyltransferase (rxn00226_c0), EC 6.2.1.1
   ATP + Acetate => PPi + Acetyl adenylate  (cytosol)
   Genes: NC_019729_1_1915215_1913272
   KEGG R00316; MetaNetX MNXR105307

3. acetyl adenylate:CoA acetyltransferase (rxn00176_c0), EC 6.2.1.1
   CoA + Acetyl adenylate => H+ + AMP + Acetyl-CoA  (cytosol)
   Genes: NC_019729_1_1915215_1913272
   KEGG R00236; MetaNetX MNXR105304

4. L-Leucine:2-oxoglutarate aminotransferase (rxn00806_c0), EC 2.6.1.42
   2-Oxoglutarate + L-Leucine <=> L-Glutamate + 4MOP  (cytosol)
   Genes: NC_019729_1_4622388_4621483
   KEGG R01090; MetaNetX MNXR96229

5. L-Valine:2-oxoglutarate aminotransferase (rxn00903_c0), EC 2.6.1.42
   2-Oxoglutarate + L-Valine <=> L-Glutamate + 3-Methyl-2-oxobutanoate  (cytosol)
   Genes: NC_019729_1_4622388_4621483
   KEGG R01214; MetaNetX MNXR96230

6. L-Isoleucine:2-oxoglutarate aminotransferase (rxn01575_c0), EC 2.6.1.42
   2-Oxoglutarate + L-Isoleucine <=> L-Glutamate + 3MOP  (cytosol)
   Genes: NC_019729_1_4622388_4621483
   KEGG R02199; MetaNetX MNXR96228